698737.3 (emmamglass/PATHGENN): Cysteine and methionine metabolism
Organism: Staphylococcus lugdunensis HKU09-01
29 reactions and 31 genes.
The model file names no subsystems; reactions are grouped by the subsystem or pathway that their identifiers have in BiGG, VMH, KEGG or MetaCyc, so a group may be only a fragment of its pathway.
Identifiers like slg:SLGD_02360 are KEGG genes, often of other species, which seem to stand in for this genome's matching genes.

reaction | equation | compartment | EC | gene rule | PMID
Serine Acetyltransferase | L-Serine + Acetyl-CoA <=> O-Acetyl-L-serine + CoA | cytosol | 2.3.1.30 | slg:SLGD_02360 or btk:BT9727_4948 or mem:Memar_0453 | -
Cysteine Synthase | H2S + O-Acetyl-L-serine => Acetate + L-Cysteine | cytosol | 2.5.1.47, 2.5.1.65 | slg:SLGD_02395 or lgn:ABM34_10170 | -
L-Cysteine Hydrogen-Sulfide-Lyase (Deaminating; Pyruvate-Forming) | H2O + L-Cysteine => NH3 + Pyruvate + H+ + H2S | cytosol | 4.1.99.1, 4.4.1.1, 4.4.1.28 | slg:SLGD_00227 or slg:SLGD_02501 or slg:SLGD_02456 or fpe:Ferpe_0257 | -
L-Cystine L-Cysteine-Lyase (Deaminating) | L-Cystine + H2O <=> Thiocysteine + NH3 + Pyruvate | cytosol | 4.4.1.1, 4.4.1.8 | slg:SLGD_00227 or slg:SLGD_02501 or slg:SLGD_02456 or fpe:Ferpe_0257 | -
3-Mercaptopyruvate:cyanide sulfurtransferase | Sulfite + Mercaptopyruvate <=> Pyruvate + H2S2O3 | cytosol | 2.8.1.2 | bri:FDF13_08965 | -
O-Acetyl-L-Homoserine:Hydrogen Sulfide S-(3-Amino-3-Carboxypropyl)Transferase | O-Acetyl-L-homoserine + H2S => Acetate + Homocysteine | cytosol | 2.5.1.49, 4.2.99.10 | gfe:Gferi_06120 or slg:SLGD_00524 | -
5-Methyltetrahydrofolate:L-homocysteine S-methyltransferase | Homocysteine + 5-Methyltetrahydrofolate <=> L-Methionine + Tetrahydrofolate | cytosol | 2.1.1.13 | sagr:SAIL_20510 or daa:AKL17_2636 | -
L-methionine:oxidized-thioredoxin S-oxidoreductase | L-Methionine + trdox + H2O <=> L-Methionine S-oxide + trdrd | cytosol | 1.8.4.13, 1.8.4.14 | slg:SLGD_01212 | -
Methionine Adenosyltransferase | H2O + ATP + L-Methionine => Phosphate + PPi + S-Adenosyl-L-methionine + H+ | cytosol | 2.5.1.6 | slg:SLGD_01149 | -
DNA (cytosine-5-)-methyltransferase | DNA cytosine + S-Adenosyl-L-methionine <=> DNA 5-methylcytosine + S-Adenosyl-homocysteine + H+ | cytosol | 2.1.1.37 | ank:AnaeK_3948 | -
S-Adenosyl-L-homocysteine homocysteinylribohydrolase | H2O + S-Adenosyl-homocysteine <=> S-Ribosylhomocysteine + Adenine | cytosol | 3.2.2.9 | slg:SLGD_01316 | -
5'-methylthioadenosine nucleosidase | 5-Methylthioadenosine + H2O <=> 5-Methylthio-D-ribose + Adenine | cytosol | 3.2.2.16, 3.2.2.9 | slg:SLGD_01316 | -
S-(5-deoxy-D-ribos-5-yl)-L-homocysteine homocysteine-lyase[(4S)-4,5-dihydroxypentan-2,3-dione-forming] | S-Ribosylhomocysteine => N-(3-Oxododecanoyl)homoserine lactone + Homocysteine | cytosol | 4.4.1.21 | slg:SLGD_00889 | -
5-Methyltetrahydropteroyltriglutamate---Homocysteine S-Methyltransferase | Homocysteine + 5-Methyltetrahydropteroyltri-L-glutamate => L-Methionine + Tetrahydropteroyltri-L-glutamate | cytosol | 2.1.1.14 | slg:SLGD_02503 | -
2-keto-4-methylthiobutyrate transamination | 4-methylthio 2-oxobutyrate + L-Glutamate <=> 2-Oxoglutarate + L-Methionine | cytosol | 2.6.1.5, 2.6.1.57 | mdv:C5Q96_00430 or slg:SLGD_00427 | -
L-Cysteate:2-oxoglutarate aminotransferase | L-Cysteate + 2-Oxoglutarate <=> L-Glutamate + 3-Sulfopyruvate | cytosol | 2.6.1.1 | tphg:FUT81_09625 | -
3-Sulfino-L-Alanine:2-Oxoglutarate Aminotransferase | 3-Sulfinoalanine + 2-Oxoglutarate <=> 3-Sulfinopyruvate + L-Glutamate | cytosol | 2.6.1.1 | tphg:FUT81_09625 | -
CGT | L-Glutamate + Mercaptopyruvate <=> 2-Oxoglutarate + L-Cysteine | cytosol | 2.6.1.1, 2.6.1.3 | tphg:FUT81_09625 | -
O-Acetyl-L-Homoserine Succinate-Lyase (Adding Cysteine) | L-Cysteine + O-Acetyl-L-homoserine => Acetate + H+ + Cystathionine | cytosol | 2.5.1.48 | slg:SLGD_02500 | -
O-Succinylhomoserine (Thiol)-Lyase | L-Cysteine + O-Succinyl-L-homoserine => Succinate + H+ + (2R)-2-azaniumyl-4-{[(2R)-2-azaniumyl-2-carboxylatoethyl]sulfanyl}butanoate | cytosol | 2.5.1.48, 4.2.99.9 | slg:SLGD_02500 | -
Beta-cystathionase | (2R)-2-azaniumyl-4-{[(2R)-2-azaniumyl-2-carboxylatoethyl]sulfanyl}butanoate + H2O => NH3 + Pyruvate + Homocysteine | cytosol | 4.4.1.8 | slg:SLGD_00227 or slg:SLGD_02501 or fpe:Ferpe_0257 | -
(R)-2-hydroxyacid:NAD+ oxidoreductase | (2R)-3-Sulfolactate + NAD <=> 3-Sulfopyruvate + NADH + H+ | cytosol | 1.1.1.272, 1.1.1.337 | slg:SLGD_02139 | -
3-Mercaptolactate:NAD+ oxidoreductase | 3-Mercaptolactate + NAD <=> Mercaptopyruvate + NADH + H+ | cytosol | 1.1.1.27 | slg:SLGD_00459 or slg:SLGD_00048 | -
L-Serine hydro-lyase (deaminating) | L-Serine <=> Dehydroalanine + H2O | cytosol | 4.3.1.17 | slg:SLGD_00469 or slg:SLGD_00470 | -
Homoserine O-Succinyltransferase | Succinyl-CoA + L-Homoserine => O-Succinyl-L-homoserine + CoA | cytosol | 2.3.1.46 | slg:SLGD_02557 | -
METBALT-RXN | H2O + O-Succinyl-L-homoserine => NH3 + Succinate + H+ + 2-Oxobutyrate | cytosol | 2.5.1.48, 4.3.1.- | slg:SLGD_02500 | -
Acetyl-CoA:L-homoserine O-acetyltransferase | Acetyl-CoA + L-Homoserine => CoA + O-Acetyl-L-homoserine | cytosol | 2.3.1.31 | slg:SLGD_02557 | -
Putrescine Aminopropyltransferase | S-Adenosylmethioninamine + Putrescine <=> Spermidine + H+ + 5-Methylthioadenosine | cytosol | 2.5.1.16 | dat:HRM2_06250 | -
S-Adenosylmethioninamine:Spermidine 3-Aminopropyltransferase | Spermine + H+ + 5-Methylthioadenosine <=> Spermidine + S-Adenosylmethioninamine | cytosol | 2.5.1.16, 2.5.1.22 | dat:HRM2_06250 | -

Genes: slg:SLGD_01212, slg:SLGD_02360, btk:BT9727_4948, mem:Memar_0453, sagr:SAIL_20510, daa:AKL17_2636, slg:SLGD_00459, slg:SLGD_00048, slg:SLGD_01149, slg:SLGD_02395, lgn:ABM34_10170, slg:SLGD_00227, slg:SLGD_02501, slg:SLGD_02456, fpe:Ferpe_0257, mdv:C5Q96_00430, slg:SLGD_00427, slg:SLGD_02139, slg:SLGD_00469, slg:SLGD_00470, slg:SLGD_01316, ank:AnaeK_3948, dat:HRM2_06250, slg:SLGD_00889, slg:SLGD_02503, bri:FDF13_08965, tphg:FUT81_09625, gfe:Gferi_06120, slg:SLGD_00524, slg:SLGD_02557, slg:SLGD_02500